Reactions with no subsystem in an organism or community that the file does not name (part 36 of 47)
Subsystem of Mergem of draft translated to metanetx (mergem v1.1.0) (natJimenez/eukaryo_methods), a genome-scale metabolic model of an organism or community that the file does not name. It holds 3532 reactions and 4302 genes.

- palmitoleoyl-CoA + H2O -> H+ + palmitoleate + CoA in the cytosol. acyl-CoA hydrolase, encoded by gp_EGV__NINE____FOUR____THREE____ONE____ONE______FOUR____SIX______ONE__ or gp_EGW__ONE____ZERO____SEVEN____FIVE____THREE______FOUR____SIX______ONE__ or gp_EGW__ZERO____ONE____SIX____THREE____SIX______FOUR____SIX______ONE__ or gp_EGW__ZERO____SEVEN____SEVEN____ZERO____THREE______FOUR____SIX______ONE__ or gp_EGV__NINE____SEVEN____THREE____FOUR____ONE______FOUR____SIX______ONE__ or gp_EGW__ONE____FIVE____ONE____SEVEN____THREE______FOUR____SIX______ONE__ or gp_EGW__ONE____ZERO____EIGHT____FIVE____TWO______FOUR____SIX______ONE__ or gp_EGV__NINE____EIGHT____THREE____ONE____THREE______FOUR____SIX______ONE__ or gp_EGV__NINE____ONE____SEVEN____TWO____EIGHT______FOUR____SIX______ONE__ or gp_EGV__NINE____TWO____FIVE____EIGHT____NINE______FOUR____SIX______ONE__ or gp_EGV__NINE____TWO____FOUR____FOUR____NINE______FOUR____SIX______ONE__ or gp_EGW__ZERO____NINE____THREE____NINE____SEVEN______FOUR____SIX______ONE__ or gp_EGW__ZERO____THREE____THREE____FIVE____TWO______FOUR____SIX______ONE__ or gp_EGW__ZERO____ONE____SIX____THREE____SEVEN______FOUR____SIX______ONE__ or gp_EGV__NINE____SEVEN____SIX____NINE____ONE______FOUR____SIX______ONE__ or gp_EGW__ZERO____ONE____SIX____THREE____FOUR______FOUR____SIX______ONE__ or gp_EGW__ZERO____ONE____FIVE____NINE____NINE______FOUR____SIX______ONE__ or gp_EGW__ZERO____ONE____SIX____THREE____TWO______FOUR____SIX______ONE__ or gp_EGW__ZERO____ONE____SIX____THREE____ONE______FOUR____SIX______ONE__ or gp_EGW__ZERO____ONE____SIX____THREE____FIVE______FOUR____SIX______ONE__ or gp_EGW__ZERO____ONE____FIVE____NINE____EIGHT______FOUR____SIX______ONE__.
- a [Wnt protein]-O-palmitoleoyl-L-serine + H2O <-> a [Wnt protein]-L-serine + palmitoleate + H+ in the cytosol. RXN-16482, encoded by gp_EGW__ZERO____SIX____TWO____SEVEN____ZERO______FOUR____SIX______ONE__ or gp_EGW__ZERO____SIX____TWO____SEVEN____ONE______FOUR____SIX______ONE__.
- palmitoleoyl-CoA + a [Wnt protein]-L-serine <-> CoA + a [Wnt protein]-O-palmitoleoyl-L-serine in the cytosol. RXN-16481, encoded by gp_EGW__ZERO____SIX____ONE____ONE____FIVE______FOUR____SIX______ONE__.
- H2O + a factor XI -> a factor XIa in the cytosol. coagulation factor XI activation, encoded by gp_EGV__NINE____ONE____FIVE____NINE____ONE______FOUR____SIX______ONE__ or gp_EGV__NINE____SIX____FOUR____SEVEN____SEVEN______FOUR____SIX______ONE__.
- H2O + a factor VIIIa -> 2 a peptide + 2 H+ in the cytosol. RXN-10790, encoded by gp_EGV__NINE____ONE____EIGHT____THREE____ZERO______FOUR____SIX______ONE__.
- D-myo-inositol (4,5)-bisphosphate + ATP <-> H+ + D-myo-inositol (1,4,5)-trisphosphate + ADP in the cytosol. RXN-10948, encoded by gp_EGV__NINE____TWO____TWO____FOUR____NINE______FOUR____SIX______ONE__.
- D-myo-inositol (1,4,5)-trisphosphate + 2 ATP <-> D-myo-inositol 1,3,4,5,6-pentakisphosphate + 2 ADP + 2 H+ in the cytosol. RXN-13197, encoded by gp_EGV__NINE____TWO____TWO____FOUR____NINE______FOUR____SIX______ONE__.
- a diphospho-1D-myo-inositol tetrakisphosphate + H2O <-> D-myo-inositol 1,3,4,5,6-pentakisphosphate + phosphate + H+ in the cytosol. diphosphoinositol tetrakisphosphate phosphohydrolase, encoded by gp_EGW__ONE____ONE____TWO____EIGHT____SEVEN______FOUR____SIX______ONE__ or gp_EGW__ZERO____SIX____SEVEN____SIX____ONE______FOUR____SIX______ONE__.
- D-myo-inositol (1,3,4)-trisphosphate + H2O -> D-myo-inositol (1,3)-bisphosphate + phosphate in the cytosol. inositol-1,3,4-trisphosphate 4-phosphatase, encoded by gp_EGW__ZERO____SIX____FOUR____FOUR____THREE______FOUR____SIX______ONE__ or gp_EGV__NINE____TWO____THREE____TWO____SEVEN______FOUR____SIX______ONE__.
- D-myo-inositol (3,4)-bisphosphate + H2O -> 1D-myo-inositol 3-monophosphate + phosphate in the cytosol. inositol-3,4-bisphosphate 4-phosphatase, encoded by gp_EGW__ZERO____SIX____FOUR____FOUR____THREE______FOUR____SIX______ONE__ or gp_EGV__NINE____TWO____THREE____TWO____SEVEN______FOUR____SIX______ONE__.
- 1D-myo-inositol 1,5-bis(diphosphate) 2,3,4,6-tetrakisphosphate + H2O <-> H+ + 1D-myoinositol 5-diphosphate 1,2,3,4,6-pentakisphosphate + phosphate in the cytosol. bis(diphospho)inositol tetrakisphosphate phosphohydrolase, encoded by gp_EGW__ONE____ONE____TWO____EIGHT____SEVEN______FOUR____SIX______ONE__ or gp_EGW__ZERO____SIX____SEVEN____SIX____ONE______FOUR____SIX______ONE__.
- 1D-myoinositol 5-diphosphate 1,2,3,4,6-pentakisphosphate + H2O -> phytate + phosphate + H+ in the cytosol. 1D-myoinositol 5-diphosphate 1,2,3,4,6-pentakisphosphate phosphatase, encoded by gp_EGW__ONE____ONE____TWO____EIGHT____SEVEN______FOUR____SIX______ONE__ or gp_EGW__ZERO____SIX____SEVEN____SIX____ONE______FOUR____SIX______ONE__.
- 1D-myo-inositol 1-diphosphate 2,3,4,5,6-pentakisphosphate + H2O <-> phytate + phosphate + H+ in the cytosol. 1-diphosphoinositol pentakisphosphate phosphohydrolase, encoded by gp_EGW__ONE____ONE____TWO____EIGHT____SEVEN______FOUR____SIX______ONE__ or gp_EGW__ZERO____SIX____SEVEN____SIX____ONE______FOUR____SIX______ONE__.
- 1D-myo-inositol 3-diphosphate 1,2,4,5,6-pentakisphosphate + H2O <-> phytate + phosphate + 2 H+ in the cytosol. 3-diphosphoinositol pentakisphosphate phosphohydrolase, encoded by gp_EGW__ONE____ONE____TWO____EIGHT____SEVEN______FOUR____SIX______ONE__ or gp_EGW__ZERO____SIX____SEVEN____SIX____ONE______FOUR____SIX______ONE__.
- 1D-myo-inositol (1,2,3,4,6)-pentakisphosphate + ATP <-> H+ + phytate + ADP in the cytosol. myo-inositol-1,2,3,4,6-heptakisphosphate 5-kinase, encoded by gp_EGV__NINE____TWO____TWO____FOUR____NINE______FOUR____SIX______ONE__.
- 5-phospho-α-D-ribose 1-diphosphate + H2O -> phosphate + H+ + α-D-ribose 1,5-bisphosphate in the cytosol. 5-phosphoribosyl 1-pyrophosphate pyrophosphatase, encoded by gp_EGW__ZERO____FOUR____FIVE____ZERO____SEVEN______FOUR____SIX______ONE__.
- 1D-myo-inositol 1,5-bis(diphosphate) 2,3,4,6-tetrakisphosphate + H2O <-> H+ + 1D-myo-inositol 1-diphosphate 2,3,4,5,6-pentakisphosphate + phosphate in the cytosol. 1,5-bisdiphosphoinositol tetrakisphosphate phosphohydrolase, encoded by gp_EGW__ONE____ONE____TWO____EIGHT____SEVEN______FOUR____SIX______ONE__ or gp_EGW__ZERO____SIX____SEVEN____SIX____ONE______FOUR____SIX______ONE__.
- 3,5-bisdiphosphoinositol-1D-myo-inositol 2,3,4,6-tetrakisphosphate + H2O <-> 1D-myo-inositol 3-diphosphate 1,2,4,5,6-pentakisphosphate + phosphate in the cytosol. 3,5-bisdiphosphoinositol tetrakisphosphate phosphohydrolase, encoded by gp_EGW__ONE____ONE____TWO____EIGHT____SEVEN______FOUR____SIX______ONE__ or gp_EGW__ZERO____SIX____SEVEN____SIX____ONE______FOUR____SIX______ONE__.
- a DNA containing a mismatch + H2O -> an apyrimidinic site in DNA + uracil in the cytosol. G/U mismatch-specific uracil-DNA glycosylase, encoded by gp_EGW__ONE____THREE____FOUR____SEVEN____TWO______FOUR____SIX______ONE__ or gp_EGW__ZERO____NINE____ONE____THREE____FIVE______FOUR____SIX______ONE__.
- a DNA containing a mismatch + H2O -> an apyrimidinic site in DNA + thymine in the cytosol. RXN-11049, encoded by gp_EGW__ONE____THREE____FOUR____SEVEN____TWO______FOUR____SIX______ONE__ or gp_EGW__ZERO____NINE____ONE____THREE____FIVE______FOUR____SIX______ONE__.
- 5,6-dihydrothymine + NAD+ <-> thymine + NADH + H+ in the cytosol. dihydropyrimidine dehydrogenase (NAD+), encoded by gp_EGV__NINE____NINE____SIX____FIVE____THREE______FOUR____SIX______ONE__ or gp_EGV__NINE____NINE____THREE____SEVEN____ZERO______FOUR____SIX______ONE__.
- H2O + a von willebrand factor -> a degraded product of von willebrand factor in the cytosol. RXN-11137, encoded by gp_EGW__ZERO____SIX____EIGHT____NINE____TWO______FOUR____SIX______ONE__.
- H2O + hydantoin <-> N-carbamoylglycine + H+ in the cytosol. dihydropyrimidinase, encoded by gp_EGW__ZERO____SIX____THREE____FIVE____SEVEN______FOUR____SIX______ONE__ or gp_EGV__NINE____SIX____TWO____SIX____TWO______FOUR____SIX______ONE__ or gp_EGW__ZERO____FIVE____SEVEN____NINE____SIX______FOUR____SIX______ONE__ or gp_EGW__ONE____THREE____EIGHT____ONE____FOUR______FOUR____SIX______ONE__.
- an isoprenoid diphosphate + 4-hydroxybenzoate -> a 4-hydroxy-3-polyprenylbenzoate + diphosphate in the cytosol. polyprenyl diphosphate transferase, encoded by gp_EGV__NINE____EIGHT____NINE____ONE____THREE______FOUR____SIX______ONE__.
- heparan sulfate containing a glucuronate--N,3-O-disulfo-D-glucosamine disaccharide + H2O -> short heparan sulfate fragments in the cytosol. heparanase, encoded by gp_EGV__NINE____NINE____THREE____ZERO____TWO______FOUR____SIX______ONE__ or gp_EGV__NINE____EIGHT____NINE____ONE____TWO______FOUR____SIX______ONE__ or gp_EGV__NINE____NINE____THREE____ZERO____THREE______FOUR____SIX______ONE__.
- heparan sulfate containing a glucuronate--N,6-O-disulfo-D-glucosamine disaccharide + H2O <-> short heparan sulfate fragments in the cytosol. RXN-11554, encoded by gp_EGV__NINE____NINE____THREE____ZERO____TWO______FOUR____SIX______ONE__ or gp_EGV__NINE____EIGHT____NINE____ONE____TWO______FOUR____SIX______ONE__ or gp_EGV__NINE____NINE____THREE____ZERO____THREE______FOUR____SIX______ONE__.
- [keratan]-galactose 6'-sulfate + H2O -> [keratan]-galactose + sulfate + H+ in the cytosol. keratan galactose-6-sulfatase, encoded by gp_EGV__NINE____FOUR____ZERO____SEVEN____THREE______FOUR____SIX______ONE__.
- [keratan sulfate]-α-N-acetyl-D-glucosamine 6-O-sulfate + H2O -> H+ + [keratan sulfate]-α-N-acetyl-D-glucosamine + sulfate in the cytosol. N-acetylglucosamine-6-sulfatase, encoded by gp_EGW__ONE____ONE____NINE____FIVE____TWO______FOUR____SIX______ONE__ or gp_EGW__ONE____TWO____SEVEN____EIGHT____SIX______FOUR____SIX______ONE__ or gp_EGV__NINE____SEVEN____SIX____SIX____ONE______FOUR____SIX______ONE__.
- S-adenosyl-L-methionine + adenine1618 in 23S rRNA -> an N6-methyladenine1618 in 23S rRNA + S-adenosyl-L-homocysteine + H+ in the cytosol. 23S rRNA (adenine(1618)-N(6))-methyltransferase, encoded by gp_EGW__ONE____FOUR____TWO____ONE____SIX______FOUR____SIX______ONE__.
- chondroitin sulfate + H2O -> chondroitin sulfate disaccharide in the cytosol. hyalurononglucosaminidase, encoded by gp_EGV__NINE____ONE____SEVEN____ZERO____FOUR______FOUR____SIX______ONE__ or gp_EGW__ZERO____EIGHT____NINE____ZERO____SIX______FOUR____SIX______ONE__ or gp_EGV__NINE____ONE____SIX____SEVEN____THREE______FOUR____SIX______ONE__ or gp_EGW__ZERO____ZERO____ZERO____FOUR____TWO______FOUR____SIX______ONE__ or gp_EGV__NINE____EIGHT____TWO____FOUR____ONE______FOUR____SIX______ONE__ or gp_EGV__NINE____SIX____EIGHT____FOUR____SEVEN______FOUR____SIX______ONE__.
- 4 S-adenosyl-L-methionine + an adenine1779/adenine1780 in 18S rRNA -> an N6-dimethyladenine1779/N6-dimethyladenine1780 in 18S rRNA + 4 S-adenosyl-L-homocysteine + 4 H+ in the cytosol. RXN-11634, encoded by gp_EGV__NINE____TWO____ZERO____SIX____FOUR______FOUR____SIX______ONE__.
- H2O + an insulin-like growth factor-binding protein 4 -> 2 a peptide in the cytosol. insulin-like growth factor binding protein-4 protease, encoded by gp_EGW__ZERO____ZERO____FOUR____TWO____SIX______FOUR____SIX______ONE__.
- H2O + an insulin-like growth factor-binding protein 5 -> 2 a peptide in the cytosol. insulin-like growth factor binding protein-5 protease, encoded by gp_EGW__ZERO____ZERO____FOUR____TWO____SIX______FOUR____SIX______ONE__.
- H2O + a RAD21 cohesin subunit -> 2 a peptide in the cytosol. separase, encoded by gp_EGV__NINE____FIVE____THREE____SEVEN____FOUR______FOUR____SIX______ONE__.
- FAD -> AMP + riboflavin cyclic-4',5'-phosphate in the cytosol. FAD-AMP lyase, encoded by gp_EGW__ONE____FOUR____FOUR____FOUR____FIVE______FOUR____SIX______ONE__.
- H2O + a β-amyloid precursor protein -> a β-cleaved soluble APP peptide + a β-cleaved C-terminal membrane-associated APP peptide in the cytosol. memapsin 2, encoded by gp_EGW__ONE____ZERO____EIGHT____SEVEN____FIVE______FOUR____SIX______ONE__ or gp_EGW__ZERO____SIX____ZERO____FIVE____ZERO______FOUR____SIX______ONE__.
- H2O + a collagenase -> a procollagenase + a peptide in the cytosol. matrix metalloproteinase, encoded by gp_EGW__ZERO____TWO____SEVEN____SIX____NINE______FOUR____SIX______ONE__ or gp_EGW__ONE____FOUR____NINE____ZERO____FIVE______FOUR____SIX______ONE__ or gp_EGW__ONE____FOUR____FOUR____NINE____FOUR______FOUR____SIX______ONE__ or gp_EGW__ZERO____ONE____SEVEN____FOUR____FOUR______FOUR____SIX______ONE__ or gp_EGV__NINE____EIGHT____SEVEN____ZERO____THREE______FOUR____SIX______ONE__ or gp_EGW__ONE____TWO____SEVEN____ZERO____FIVE______FOUR____SIX______ONE__ or gp_EGV__NINE____FIVE____FIVE____THREE____ONE______FOUR____SIX______ONE__ or gp_EGW__ONE____TWO____FIVE____TWO____SEVEN______FOUR____SIX______ONE__ or gp_EGW__ONE____FOUR____NINE____ZERO____SIX______FOUR____SIX______ONE__ or gp_EGV__NINE____ONE____FOUR____NINE____TWO______FOUR____SIX______ONE__ or gp_EGV__NINE____THREE____SIX____FIVE____TWO______FOUR____SIX______ONE__ or gp_EGV__NINE____FIVE____FIVE____THREE____ZERO______FOUR____SIX______ONE__.
- H2O + a β-amyloid precursor protein -> a β-cleaved soluble APP peptide + a β-cleaved C-terminal membrane-associated APP peptide in the cytosol. memapsin 1, encoded by gp_EGW__ONE____ZERO____EIGHT____SEVEN____FIVE______FOUR____SIX______ONE__ or gp_EGW__ZERO____SIX____ZERO____FIVE____ZERO______FOUR____SIX______ONE__.
- H2O + aggrecan -> an aggrecan cleavage product in the cytosol. aggrecanase, encoded by gp_EGW__ZERO____EIGHT____FIVE____SIX____THREE______FOUR____SIX______ONE__.
- S-adenosyl-L-methionine + a 2-methoxy-6-all-trans-polyprenyl-1,4-benzoquinol -> a 6-methoxy-3-methyl-2-all-trans-polyprenyl-1,4-benzoquinol + S-adenosyl-L-homocysteine + H+ in the cytosol. 2-methoxy-6-polyprenyl-1,4-benzoquinol methylase, encoded by gp_EGW__ONE____ZERO____FIVE____EIGHT____NINE______FOUR____SIX______ONE__.
- cadaverine + H2O + oxygen -> 5-aminopentanal + ammonium + hydrogen peroxide in the cytosol. RXN-11784, encoded by gp_EGV__NINE____ONE____NINE____SEVEN____FOUR______FOUR____SIX______ONE__ or gp_EGW__ONE____FOUR____SEVEN____TWO____ZERO______FOUR____SIX______ONE__ or gp_EGW__ONE____ONE____SEVEN____NINE____ZERO______FOUR____SIX______ONE__ or gp_EGV__NINE____NINE____TWO____NINE____NINE______FOUR____SIX______ONE__.
- a uridine55 in tRNA -> a pseudouridine55 in tRNA in the cytosol. tRNA pseudouridine55 synthase, encoded by gp_EGW__ZERO____ZERO____ONE____EIGHT____TWO______FOUR____SIX______ONE__ or gp_EGW__ZERO____EIGHT____FIVE____FOUR____ONE______FOUR____SIX______ONE__ or gp_EGW__ZERO____TWO____FOUR____THREE____ZERO______FOUR____SIX______ONE__ or gp_EGW__ZERO____FOUR____ONE____NINE____EIGHT______FOUR____SIX______ONE__ or gp_EGW__ONE____ONE____SIX____ZERO____SIX______FOUR____SIX______ONE__.
- a uridine65 in tRNA -> a pseudouridine65 in tRNA in the cytosol. tRNA pseudouridine synthase, encoded by gp_EGW__ZERO____TWO____FOUR____THREE____ZERO______FOUR____SIX______ONE__.
- a uridine13 in tRNA -> a pseudouridine13 in tRNA in the cytosol. tRNA pseudouridine synthase, encoded by gp_EGW__ONE____ZERO____TWO____ONE____ONE______FOUR____SIX______ONE__ or gp_EGW__ZERO____TWO____FOUR____THREE____ZERO______FOUR____SIX______ONE__.
- a uridine32 in tRNA -> a pseudouridine32 in tRNA in the cytosol. tRNA pseudouridine synthase, encoded by gp_EGW__ZERO____TWO____FOUR____THREE____ZERO______FOUR____SIX______ONE__.
- S-adenosyl-L-methionine + uridine2552 in 23S rRNA -> a 2'-O-methyluridine2552 in 23S rRNA + S-adenosyl-L-homocysteine + H+ in the cytosol. 23S rRNA 2'-O-ribose U2552 methyltransferase, encoded by gp_EGW__ZERO____SIX____ONE____ONE____SIX______FOUR____SIX______ONE__ or gp_EGV__NINE____FIVE____EIGHT____ZERO____ONE______FOUR____SIX______ONE__.
- S-adenosyl-L-methionine + a cytosine38 in tRNA -> a 5-methylcytosine38 in tRNA + S-adenosyl-L-homocysteine + H+ in the cytosol. RNA (cytosine38-C5)-methyltransferase, encoded by gp_EGW__ZERO____TWO____ZERO____FIVE____SIX______FOUR____SIX______ONE__.
- S-adenosyl-L-methionine + a cytidine 32 in tRNA -> a 2'-O-methylcytidine32 in tRNA + S-adenosyl-L-homocysteine + H+ in the cytosol. tRNA Cm32 methyltransferase, encoded by gp_EGW__ZERO____SIX____ONE____ONE____SIX______FOUR____SIX______ONE__.
- 4α,14α-dimethyl-5α-cholesta-8,24-dien-3β-ol + 3 oxygen + 3 a reduced [NADPH-hemoprotein reductase] -> 4α-methyl-5α-cholesta-8,14,24-trien-3β-ol + formate + 4 H2O + 3 an oxidized [NADPH-hemoprotein reductase] + H+ in the cytosol. 4α,14α-dimethyl-5α-cholesta-8,24-dien-3β-ol 14-demethylase, encoded by gp_EGW__ZERO____ZERO____ONE____SIX____FIVE______FOUR____SIX______ONE__ or gp_EGV__NINE____FIVE____SEVEN____ZERO____ONE______FOUR____SIX______ONE__.
- 4α-methyl-5α-cholesta-8,14,24-trien-3β-ol + NADPH + H+ -> 4α-methyl-5α-cholesta-8,24-dien-3β-ol + NADP+ in the cytosol. 4α-methyl-5α-cholesta-8,14,24-trien-3β-ol Δ14-sterol reductase, encoded by gp_EGV__NINE____TWO____FIVE____ZERO____ZERO______FOUR____SIX______ONE__ or gp_EGW__ONE____TWO____TWO____FIVE____ZERO______FOUR____SIX______ONE__.
- 4α-methyl-5α-cholesta-7,24-dien-3β-ol <-> 4α-methyl-5α-cholesta-8,24-dien-3β-ol in the cytosol. 4-α-methyl-zymosterol Δ8-Δ7-sterol isomerase, encoded by gp_EGW__ZERO____FOUR____SIX____ONE____FIVE______FOUR____SIX______ONE__ or gp_EGW__ZERO____SIX____ONE____ONE____FOUR______FOUR____SIX______ONE__.
- 4α-methyl-5α-cholesta-8,24-dien-3β-ol + 3 oxygen + 6 a ferrocytochrome b5 + 5 H+ -> 4α-carboxy-5α-cholesta-8,24-dien-3β-ol + 6 a ferricytochrome b5 + 4 H2O in the cytosol. 4-methylsterol monooxygenase, encoded by gp_EGV__NINE____TWO____SIX____THREE____SEVEN______FOUR____SIX______ONE__ or gp_EGW__ZERO____SIX____ZERO____FIVE____SEVEN______FOUR____SIX______ONE__.
- UDP-N-acetyl-α-D-glucosamine + a [protein]-L-serine <-> UDP + an N-acetyl-β-D-glucosaminyl-L-serine-[glycoprotein] + H+ in the cytosol. UDP-N-acetylglucosamine:protein-L-serine β-N-acetylglucosaminyltransferase, encoded by gp_EGW__ZERO____FOUR____ZERO____NINE____TWO______FOUR____SIX______ONE__ or gp_EGW__ZERO____FIVE____ZERO____TWO____ZERO______FOUR____SIX______ONE__ or gp_EGW__ONE____THREE____FIVE____ZERO____ZERO______FOUR____SIX______ONE__.
- UDP-N-acetyl-α-D-glucosamine + a [protein]-L-threonine <-> UDP + an N-acetyl-β-D-glucosaminyl-L-threonine-[glycoprotein] + H+ in the cytosol. UDP-N-acetylglucosamine:protein-L-threonine β-N-acetylglucosaminyltransferase, encoded by gp_EGW__ZERO____FOUR____ZERO____NINE____TWO______FOUR____SIX______ONE__ or gp_EGW__ZERO____FIVE____ZERO____TWO____ZERO______FOUR____SIX______ONE__ or gp_EGW__ONE____THREE____FIVE____ZERO____ZERO______FOUR____SIX______ONE__.
- (2E,6E)-farnesyl diphosphate + isopentenyl diphosphate <-> a di-trans, poly-cis-polyisoprenyl diphosphate + diphosphate in the cytosol. (2E,6E)-farnesyl-diphosphate:isopentenyl-diphosphate cistransferase (adding 10&ndash,55 isopentenyl units), encoded by gp_EGW__ZERO____TWO____SIX____ONE____ZERO______FOUR____SIX______ONE__ or gp_EGW__ONE____ZERO____THREE____SIX____ZERO______FOUR____SIX______ONE__ or gp_EGW__ONE____ZERO____ONE____EIGHT____FIVE______FOUR____SIX______ONE__.
- a [protein]-N6-D-ribulosyl-L-lysine + ATP <-> a [protein]-N6-(3-O-phospho-D-ribulosyl)-L-lysine + ADP + H+ in the cytosol. protein-ribulosamine 3-kinase, encoded by gp_EGW__ONE____THREE____TWO____ZERO____SEVEN______FOUR____SIX______ONE__ or gp_EGW__ONE____THREE____TWO____ZERO____EIGHT______FOUR____SIX______ONE__.
- a [protein]-N6-D-fructosyl-L-lysine + ATP -> a [protein]-N6-(3-O-phospho-D-fructosyl)-L-lysine + ADP + H+ in the cytosol. protein-fructosamine 3-kinase, encoded by gp_EGW__ONE____THREE____TWO____ZERO____SEVEN______FOUR____SIX______ONE__ or gp_EGW__ONE____THREE____TWO____ZERO____EIGHT______FOUR____SIX______ONE__.
- an α-D-galactoside + H2O -> α-D-galactopyranose + a non galactosylated galactose acceptor in the cytosol. α-galactosidase, encoded by gp_EGW__ONE____ZERO____SIX____EIGHT____THREE______FOUR____SIX______ONE__ or gp_EGV__NINE____FOUR____ONE____SEVEN____THREE______FOUR____SIX______ONE__.
- N1-acetylspermine + oxygen + H2O -> 3-acetamidopropanal + hydrogen peroxide + spermidine in the cytosol. spermine:oxygen oxidoreductase (spermidine-forming), encoded by gp_EGV__NINE____TWO____FOUR____ONE____ZERO______FOUR____SIX______ONE__ or gp_EGW__ONE____ZERO____ZERO____SEVEN____FIVE______FOUR____SIX______ONE__.
- spermidine + an [eIF5A-precursor]-lysine -> propane-1,3-diamine + H+ + an [eIF5A-precursor]-deoxyhypusine in the cytosol. deoxyhypusine synthase, encoded by gp_EGW__ZERO____ZERO____FIVE____NINE____THREE______FOUR____SIX______ONE__.
- an N-acylphosphatidylethanolamine + H2O -> an N-acylethanolamine + a 1,2-diacyl-sn-glycerol 3-phosphate + H+ in the cytosol. N-acylphosphatidylethanolamine-hydrolysing phospholipase, encoded by gp_EGV__NINE____TWO____SEVEN____EIGHT____ZERO______FOUR____SIX______ONE__.